Exchange and demand reactions in Streptobacillus moniliformis DSM 12112
Subsystem of 519441.6 (emmamglass/PATHGENN), a genome-scale metabolic model of Streptobacillus moniliformis DSM 12112. It holds 51 reactions.

Boundary reactions, extracellular, both ways: Phosphate; Thiamin; Trithionate; L-Histidine; L-Tryptophan; Nitrate; Sulfate; Na+; Co2+; PAN; Thyminose; Ca2+; L-Tyrosine; Riboflavin; Mn2+; L-Alanine; Folate; K+; L-Valine; Pyridoxol; Deoxycytidine; L-Threonine; L-Phenylalanine; L-Proline; L-Methionine; Mg; Fe2+; Oxaloacetate; L-Glutamate; Deoxyadenosine; Citrulline; Citrate; L-Leucine; Cl-; Nicotinamide; L-Cysteine; BIOT; H+; Nitrite; Ubiquinol-8; H2O; L-Arginine; L-Asparagine; L-Aspartate; L-Glutamine; Glycine; L-Isoleucine; L-Lysine; L-Serine; D-Glucose.

Boundary reactions, cytosol, leaves the system: Biomass.